Microbial metabolism in diverse environments - Acinetobacter portensis (part 1 of 2)
KEGG pathway apot01120
Organism: Acinetobacter portensis (Prokaryotes > Bacteria > other Gammaproteobacteria > Acinetobacter)
The steps and any description are KEGG's general ones. This genome's genes are matched to them by orthology.
Class: Pathway map

## Methylcitrate cycle (module M00982, complete in this genome)
1) Oxaloacetate + Propanoyl-CoA <=> 2-Methylcitrate. 2-Methylcitrate + CoA <=> Propanoyl-CoA + Oxaloacetate + H2O (R00931, EC 2.3.3.5). Catalysed by 2-methylcitrate synthase: prpC (MZO21_06720).
2) 2-Methylcitrate <=> 2-Methyl-trans-aconitate. 2-Methylcitrate <=> 2-Methyl-trans-aconitate + H2O (R11263, EC 4.2.1.117). Catalysed by 2-methylcitrate dehydratase (2-methyl-trans-aconitate forming): acnD (MZO21_02935).
3) 2-Methyl-trans-aconitate <=> (Z)-But-2-ene-1,2,3-tricarboxylate (R11264, EC 5.3.3.-). Catalysed by 2-methylaconitate isomerase: prpF (MZO21_03430).
4) (Z)-But-2-ene-1,2,3-tricarboxylate <=> (2S,3R)-3-Hydroxybutane-1,2,3-tricarboxylate. (2S,3R)-3-Hydroxybutane-1,2,3-tricarboxylate <=> (Z)-But-2-ene-1,2,3-tricarboxylate + H2O (R04425, EC 4.2.1.99). Catalysed by aconitate hydratase 2 / 2-methylisocitrate dehydratase: MZO21_06665.
5) (2S,3R)-3-Hydroxybutane-1,2,3-tricarboxylate <=> Succinate. (2S,3R)-3-Hydroxybutane-1,2,3-tricarboxylate <=> Pyruvate + Succinate (R00409, EC 4.1.3.30). Catalysed by isocitrate/methylisocitrate lyase: MZO21_04055; methylisocitrate lyase: prpB (MZO21_06725).
6) Succinate <=> Fumarate. Quinone + Succinate <=> Hydroquinone + Fumarate (R02164, EC 1.3.5.1). Catalysed by succinate dehydrogenase flavoprotein subunit: MZO21_09070; succinate dehydrogenase iron-sulfur subunit: MZO21_09065; succinate dehydrogenase cytochrome b subunit: sdhC (MZO21_09080); succinate dehydrogenase membrane anchor subunit: sdhD (MZO21_09075).
7) Fumarate <=> (S)-Malate. (S)-Malate <=> Fumarate + H2O (R01082, EC 4.2.1.2). Catalysed by fumarate hydratase, class I: MZO21_10640; fumarate hydratase, class II: fumC (MZO21_06610).
8) (S)-Malate <=> Oxaloacetate. (S)-Malate + NAD+ <=> Oxaloacetate + NADH + H+ (R00342, EC 1.1.1.37). Catalysed by malate dehydrogenase: MZO21_02160. Alternatively: (S)-Malate + Quinone <=> Oxaloacetate + Hydroquinone (R00361, EC 1.1.5.4). Catalysed by malate dehydrogenase (quinone): mqo (MZO21_06650), mqo (MZO21_14610).

## Pentose phosphate pathway, non-oxidative phase, fructose-6P => ribose-5P (module M00007, complete in this genome)
1) D-Fructose 6-phosphate + D-Glyceraldehyde 3-phosphate <=> D-Erythrose 4-phosphate + D-Xylulose 5-phosphate (R01067, EC 2.2.1.1). Catalysed by transketolase: MZO21_06195, MZO21_06200, tkt (MZO21_06875).
2) D-Erythrose 4-phosphate + D-Fructose 6-phosphate <=> Sedoheptulose 7-phosphate + D-Glyceraldehyde 3-phosphate. Sedoheptulose 7-phosphate + D-Glyceraldehyde 3-phosphate <=> D-Erythrose 4-phosphate + D-Fructose 6-phosphate (R08575, EC 2.2.1.2). Catalysed by transaldolase: tal (MZO21_05915).
3) Sedoheptulose 7-phosphate + D-Glyceraldehyde 3-phosphate <=> D-Ribose 5-phosphate + D-Xylulose 5-phosphate (R01641, EC 2.2.1.1). Catalysed by transketolase: MZO21_06195, MZO21_06200, tkt.
4) D-Xylulose 5-phosphate <=> D-Ribulose 5-phosphate. D-Ribulose 5-phosphate <=> D-Xylulose 5-phosphate (R01529, EC 5.1.3.1). Catalysed by ribulose-phosphate 3-epimerase: rpe (MZO21_02805).
5) D-Ribulose 5-phosphate <=> D-Ribose 5-phosphate. D-Ribose 5-phosphate <=> D-Ribulose 5-phosphate (R01056, EC 5.3.1.6). Catalysed by ribose 5-phosphate isomerase A: rpiA (MZO21_06125).

## Phosphate acetyltransferase-acetate kinase pathway, acetyl-CoA => acetate (module M00579, complete in this genome)
1) Acetyl-CoA <=> Acetyl phosphate. Acetyl-CoA + Orthophosphate <=> CoA + Acetyl phosphate (R00230, EC 2.3.1.8). Catalysed by phosphate acetyltransferase: pta (MZO21_10630).
2) Acetyl phosphate <=> Acetate. ATP + Acetate <=> ADP + Acetyl phosphate (R00315, EC 2.7.2.1). Catalysed by acetate kinase: MZO21_10625.

## Reductive pentose phosphate cycle (Calvin cycle) (module M00165, partly present)
1) CO2 + D-Ribulose 1,5-bisphosphate <=> 3-Phospho-D-glycerate. Reaction R00024. No gene is listed for this step.
2) 3-Phospho-D-glycerate <=> 3-Phospho-D-glyceroyl phosphate. ATP + 3-Phospho-D-glycerate <=> ADP + 3-Phospho-D-glyceroyl phosphate (R01512, EC 2.7.2.3). Catalysed by phosphoglycerate kinase: MZO21_06025.
3) 3-Phospho-D-glyceroyl phosphate <=> D-Glyceraldehyde 3-phosphate. D-Glyceraldehyde 3-phosphate + Orthophosphate + NAD+ <=> 3-Phospho-D-glyceroyl phosphate + NADH + H+ (R01061, EC 1.2.1.12). Catalysed by glyceraldehyde 3-phosphate dehydrogenase (phosphorylating): MZO21_05015, MZO21_05330.
4) D-Glyceraldehyde 3-phosphate <=> Glycerone phosphate (R01015, EC 5.3.1.1). Catalysed by triosephosphate isomerase (TIM): tpiA (MZO21_11230).
5) D-Glyceraldehyde 3-phosphate + Glycerone phosphate <=> D-Fructose 1,6-bisphosphate. D-Fructose 1,6-bisphosphate <=> Glycerone phosphate + D-Glyceraldehyde 3-phosphate (R01068, EC 4.1.2.13). Catalysed by fructose-bisphosphate aldolase, class II: fba (MZO21_06035).
6) D-Fructose 1,6-bisphosphate <=> D-Fructose 6-phosphate. D-Fructose 1,6-bisphosphate + H2O <=> D-Fructose 6-phosphate + Orthophosphate (R00762, EC 3.1.3.11). Catalysed by fructose-1,6-bisphosphatase I: MZO21_08420.
7) D-Fructose 6-phosphate + D-Glyceraldehyde 3-phosphate <=> D-Erythrose 4-phosphate + D-Xylulose 5-phosphate. Reaction R01067 (MZO21_06195, MZO21_06200, tkt), as in step 1 of module M00007.
8) D-Erythrose 4-phosphate + Glycerone phosphate <=> Sedoheptulose 1,7-bisphosphate. Sedoheptulose 1,7-bisphosphate <=> Glycerone phosphate + D-Erythrose 4-phosphate (R01829, EC 4.1.2.13). Catalysed by fructose-bisphosphate aldolase, class II: fba.
9) From the product of step 7: D-Erythrose 4-phosphate + D-Fructose 6-phosphate <=> Sedoheptulose 7-phosphate + D-Glyceraldehyde 3-phosphate. Reaction R08575 (tal), as in step 2 of module M00007.
10) From the product of step 8: Sedoheptulose 1,7-bisphosphate <=> Sedoheptulose 7-phosphate. Reaction R01845. No gene is listed for this step.
11) Sedoheptulose 7-phosphate + D-Glyceraldehyde 3-phosphate <=> D-Ribose 5-phosphate + D-Xylulose 5-phosphate. Reaction R01641 (MZO21_06195, MZO21_06200, tkt), as in step 3 of module M00007.
12) D-Ribose 5-phosphate <=> D-Ribulose 5-phosphate. Reaction R01056 (rpiA), as in step 5 of module M00007.
13) From the product of step 11: D-Xylulose 5-phosphate <=> D-Ribulose 5-phosphate. Reaction R01529 (rpe), as in step 4 of module M00007.
14) D-Ribulose 5-phosphate <=> D-Ribulose 1,5-bisphosphate. Reaction R01523. No gene is listed for this step.

## Reductive citrate cycle (Arnon-Buchanan cycle) (module M00173, partly present)
1) Acetyl-CoA <=> Pyruvate. Reaction R01196 or R10866. No gene is listed for this step.
2) Pyruvate <=> Phosphoenolpyruvate. ATP + Pyruvate + H2O <=> AMP + Phosphoenolpyruvate + Orthophosphate (R00199, EC 2.7.9.2). Catalysed by pyruvate, water dikinase: ppsA (MZO21_05735).
3) Phosphoenolpyruvate <=> Oxaloacetate. Orthophosphate + Oxaloacetate <=> H2O + Phosphoenolpyruvate + CO2 (R00345, EC 4.1.1.31). Catalysed by phosphoenolpyruvate carboxylase: ppc (MZO21_12515).
4) Oxaloacetate <=> (S)-Malate. Reaction R00342 (MZO21_02160), as in step 8 of module M00982.
5) (S)-Malate <=> Fumarate. Reaction R01082 (MZO21_10640, fumC), as in step 7 of module M00982.
6) Fumarate <=> Succinate. Reaction R02164 (MZO21_09070, MZO21_09065, sdhC, sdhD), as in step 6 of module M00982.
7) Succinate <=> Succinyl-CoA. ATP + Succinate + CoA <=> ADP + Orthophosphate + Succinyl-CoA (R00405, EC 6.2.1.5). Catalysed by succinyl-CoA synthetase alpha subunit: sucD (MZO21_09040); succinyl-CoA synthetase beta subunit: sucC (MZO21_09045).
8) Succinyl-CoA <=> 2-Oxoglutarate. Reaction R01197. No gene is listed for this step.
9) 2-Oxoglutarate <=> Isocitrate. Isocitrate + NADP+ <=> 2-Oxoglutarate + CO2 + NADPH + H+ (R00267, EC 1.1.1.42). Catalysed by isocitrate dehydrogenase: MZO21_05275.
10) Isocitrate <=> cis-Aconitate. Isocitrate <=> cis-Aconitate + H2O (R01900, EC 4.2.1.3). Catalysed by aconitate hydratase 2 / 2-methylisocitrate dehydratase: MZO21_06665.
11) cis-Aconitate <=> Citrate. Citrate <=> cis-Aconitate + H2O (R01325, EC 4.2.1.3). Catalysed by aconitate hydratase 2 / 2-methylisocitrate dehydratase: MZO21_06665.
12) Citrate <=> (3S)-Citryl-CoA. Reaction R01322. No gene is listed for this step.
13) (3S)-Citryl-CoA <=> Oxaloacetate + Acetyl-CoA. Reaction R00354. No gene is listed for this step.

## Pentose phosphate pathway (Pentose phosphate cycle) (module M00004, partly present)
1) beta-D-Glucose 6-phosphate <=> D-Glucono-1,5-lactone 6-phosphate. Reaction R02736 or R10907. No gene is listed for this step.
2) D-Glucono-1,5-lactone 6-phosphate <=> 6-Phospho-D-gluconate. Reaction R02035. No gene is listed for this step.
3) 6-Phospho-D-gluconate <=> D-Ribulose 5-phosphate. Reaction R01528 or R10221. No gene is listed for this step.
4) D-Ribulose 5-phosphate <=> D-Xylulose 5-phosphate. Reaction R01529 (rpe), as in step 4 of module M00007.
5) From the product of step 3: D-Ribulose 5-phosphate <=> D-Ribose 5-phosphate. Reaction R01056 (rpiA), as in step 5 of module M00007.
6) D-Ribose 5-phosphate + D-Xylulose 5-phosphate <=> Sedoheptulose 7-phosphate + D-Glyceraldehyde 3-phosphate. Reaction R01641 (MZO21_06195, MZO21_06200, tkt), as in step 3 of module M00007.
7) Sedoheptulose 7-phosphate + D-Glyceraldehyde 3-phosphate <=> D-Erythrose 4-phosphate + D-Fructose 6-phosphate. Reaction R08575 (tal), as in step 2 of module M00007.
8) D-Erythrose 4-phosphate + D-Xylulose 5-phosphate <=> D-Fructose 6-phosphate + D-Glyceraldehyde 3-phosphate. Reaction R01067 (MZO21_06195, MZO21_06200, tkt), as in step 1 of module M00007.
9) D-Fructose 6-phosphate <=> alpha-D-Glucose 6-phosphate. alpha-D-Glucose 6-phosphate <=> D-Fructose 6-phosphate (R13199, EC 5.3.1.9). Catalysed by glucose-6-phosphate isomerase: pgi (MZO21_12410).
10) alpha-D-Glucose 6-phosphate <=> beta-D-Glucose 6-phosphate (R02739, EC 5.3.1.9). Catalysed by glucose-6-phosphate isomerase: pgi.

## Trans-cinnamate degradation, trans-cinnamate => acetyl-CoA (module M00545, partly present)
1) trans-Cinnamate <=> cis-3-(3-Carboxyethenyl)-3,5-cyclohexadiene-1,2-diol. trans-Cinnamate + Oxygen + NADH + H+ <=> cis-3-(3-Carboxyethenyl)-3,5-cyclohexadiene-1,2-diol + NAD+ (R06783, EC 1.14.12.19). Catalysed by 3-phenylpropionate/trans-cinnamate dioxygenase ferredoxin reductase component: MZO21_10795; 3-phenylpropionate/trans-cinnamate dioxygenase subunit alpha: MZO21_10820; 3-phenylpropionate/trans-cinnamate dioxygenase subunit beta: MZO21_10815; 3-phenylpropionate/trans-cinnamate dioxygenase ferredoxin component: MZO21_10810.
2) cis-3-(3-Carboxyethenyl)-3,5-cyclohexadiene-1,2-diol <=> trans-2,3-Dihydroxycinnamate. cis-3-(3-Carboxyethenyl)-3,5-cyclohexadiene-1,2-diol + NAD+ <=> trans-2,3-Dihydroxycinnamate + NADH + H+ (R06785, EC 1.3.1.87). Catalysed by 2,3-dihydroxy-2,3-dihydrophenylpropionate dehydrogenase: hcaB (MZO21_10805).
3) From the substrate of step 1: trans-Cinnamate => trans-3-Hydroxycinnamate. Reaction R06781. No gene is listed for this step.
4) trans-3-Hydroxycinnamate <=> trans-2,3-Dihydroxycinnamate. trans-3-Hydroxycinnamate + Oxygen + NADH + H+ <=> trans-2,3-Dihydroxycinnamate + H2O + NAD+ (R06787, EC 1.14.13.127). Catalysed by 3-(3-hydroxy-phenyl)propionate hydroxylase: MZO21_03830.
5) trans-2,3-Dihydroxycinnamate <=> 2-Hydroxy-6-ketononatrienedioate. trans-2,3-Dihydroxycinnamate + Oxygen <=> 2-Hydroxy-6-ketononatrienedioate (R06788, EC 1.13.11.16). Catalysed by 2,3-dihydroxyphenylpropionate 1,2-dioxygenase: MZO21_10800.
6) 2-Hydroxy-6-ketononatrienedioate <=> 2-Hydroxy-2,4-pentadienoate. Reaction R06789. No gene is listed for this step.
7) 2-Hydroxy-2,4-pentadienoate <=> 4-Hydroxy-2-oxopentanoate. 2-Hydroxy-2,4-pentadienoate + H2O <=> 4-Hydroxy-2-oxopentanoate (R02601, EC 4.2.1.80). Catalysed by 2-keto-4-pentenoate hydratase: MZO21_10850.
8) 4-Hydroxy-2-oxopentanoate <=> Acetaldehyde. Acetaldehyde + Pyruvate <=> 4-Hydroxy-2-oxopentanoate (R00750, EC 4.1.3.39). Catalysed by 4-hydroxy-2-oxovalerate/4-hydroxy-2-oxohexanoate aldolase: dmpG (MZO21_10840).
9) Acetaldehyde <=> Acetyl-CoA. Acetaldehyde + CoA + NAD+ <=> Acetyl-CoA + NADH + H+ (R00228, EC 1.2.1.10). Catalysed by acetaldehyde/propanal dehydrogenase: MZO21_10845.

## Formaldehyde assimilation, serine pathway (module M00346, partly present)
1) Glycine <=> L-Serine. 5,10-Methylenetetrahydrofolate + Glycine + H2O <=> Tetrahydrofolate + L-Serine (R00945, EC 2.1.2.1). Catalysed by glycine hydroxymethyltransferase: MZO21_04680.
2) L-Serine <=> Hydroxypyruvate. Reaction R00588. No gene is listed for this step.
3) Hydroxypyruvate <=> D-Glycerate. D-Glycerate + NAD+ <=> Hydroxypyruvate + NADH + H+ (R01388, EC 1.1.1.29, 1.1.1.81). Catalysed by glycerate dehydrogenase: MZO21_10940; glyoxylate/hydroxypyruvate/2-ketogluconate reductase: MZO21_05530.
4) D-Glycerate <=> 2-Phospho-D-glycerate. D-Glycerate + ATP <=> 2-Phospho-D-glycerate + ADP (R08572, EC 2.7.1.165). Catalysed by glycerate 2-kinase: MZO21_02005.
5) 2-Phospho-D-glycerate <=> Phosphoenolpyruvate. 2-Phospho-D-glycerate <=> Phosphoenolpyruvate + H2O (R00658, EC 4.2.1.11). Catalysed by enolase 1/2/3: eno (MZO21_06460).
6) Phosphoenolpyruvate <=> Oxaloacetate. Reaction R00345 (ppc), as in step 3 of module M00173.
7) Oxaloacetate <=> (S)-Malate. Reaction R00342 (MZO21_02160), as in step 8 of module M00982.
8) (S)-Malate <=> L-Malyl-CoA. Reaction R01256. No gene is listed for this step.
9) L-Malyl-CoA <=> Glyoxylate. Reaction R00473. No gene is listed for this step.
10) Glyoxylate <=> Glycine. Reaction R00588. No gene is listed for this step.

## Ectoine biosynthesis, aspartate => ectoine (module M00033, partly present)
1) L-Aspartate <=> 4-Phospho-L-aspartate. ATP + L-Aspartate <=> ADP + 4-Phospho-L-aspartate (R00480, EC 2.7.2.4). Catalysed by aspartate kinase: MZO21_05320.
2) 4-Phospho-L-aspartate <=> L-Aspartate 4-semialdehyde. L-Aspartate 4-semialdehyde + Orthophosphate + NADP+ <=> 4-Phospho-L-aspartate + NADPH + H+ (R02291, EC 1.2.1.11). Catalysed by aspartate-semialdehyde dehydrogenase: asd (MZO21_01940).
3) L-Aspartate 4-semialdehyde <=> L-2,4-Diaminobutanoate. L-Glutamate + L-Aspartate 4-semialdehyde <=> 2-Oxoglutarate + L-2,4-Diaminobutanoate (R06977, EC 2.6.1.76). Catalysed by diaminobutyrate-2-oxoglutarate transaminase: MZO21_05065.
4) L-2,4-Diaminobutanoate <=> N(gamma)-Acetyldiaminobutyrate. Reaction R06978. No gene is listed for this step.
5) N(gamma)-Acetyldiaminobutyrate <=> Ectoine. Reaction R06979. No gene is listed for this step.

## Assimilatory sulfate reduction, sulfate => H2S (module M00176, partly present)
1) Sulfate <=> Adenylyl sulfate. ATP + Sulfate <=> Diphosphate + Adenylyl sulfate (R00529, EC 2.7.7.4). Catalysed by sulfate adenylyltransferase subunit 1: cysN (MZO21_04010); sulfate adenylyltransferase subunit 2: cysD (MZO21_04005).
2) Adenylyl sulfate <=> 3'-Phosphoadenylyl sulfate. Reaction R00509. No gene is listed for this step.
3) 3'-Phosphoadenylyl sulfate <=> Sulfite. Thioredoxin + 3'-Phosphoadenylyl sulfate <=> Thioredoxin disulfide + Sulfite + Adenosine 3',5'-bisphosphate (R02021, EC 1.8.4.8). Catalysed by phosphoadenosine phosphosulfate reductase: MZO21_03400.
4) Sulfite <=> Hydrogen sulfide. Hydrogen sulfide + 3 NADP+ + 3 H2O <=> Sulfite + 3 NADPH + 3 H+ (R00858, EC 1.8.1.2). Catalysed by sulfite reductase (NADPH) flavoprotein alpha-component: MZO21_03775; sulfite reductase (NADPH) hemoprotein beta-component: MZO21_02835.

## Dimethylsulfoniopropionate (DMSP) degradation, cleavage pathway, DMSP => acetyl-CoA (module M00991, partly present)
1) S,S-Dimethyl-beta-propiothetin <=> Dimethyl sulfide + 3-Hydroxypropanoate. Reaction R13452. No gene is listed for this step.
2) 3-Hydroxypropanoate <=> 3-Oxopropanoate (R13457). Catalysed by 3-hydroxypropionate dehydrogenase: MZO21_14780.
3) 3-Oxopropanoate <=> Acetyl-CoA. 3-Oxopropanoate + CoA + NAD+ <=> Acetyl-CoA + CO2 + NADH + H+ (R00705, EC 1.2.1.18, 1.2.1.27). Catalysed by malonate-semialdehyde dehydrogenase (acetylating) / methylmalonate-semialdehyde dehydrogenase: MZO21_14775. Alternatively: 3-Oxopropanoate + CoA + NADP+ <=> Acetyl-CoA + CO2 + NADPH + H+ (R00706, EC 1.2.1.18). Catalysed by malonate-semialdehyde dehydrogenase (acetylating) / methylmalonate-semialdehyde dehydrogenase: MZO21_14775.

## Dimethylsulfoniopropionate (DMSP) degradation, demethylation pathway, DMSP => methanethiol (module M00990, partly present)
1) S,S-Dimethyl-beta-propiothetin <=> 3-(Methylthio)propanoate. Reaction R10333. No gene is listed for this step.
2) 3-(Methylthio)propanoate <=> 3-(Methylthio)propanoyl-CoA. ATP + 3-(Methylthio)propanoate + CoA <=> AMP + Diphosphate + 3-(Methylthio)propanoyl-CoA (R10820, EC 6.2.1.44). Catalysed by 3-(methylthio)propionyl---CoA ligase: MZO21_02535.
3) 3-(Methylthio)propanoyl-CoA <=> 3-(Methylthio)acryloyl-CoA. 3-(Methylthio)propanoyl-CoA + Acceptor <=> 3-(Methylthio)acryloyl-CoA + Reduced acceptor (R11130, EC 1.3.99.41). Catalysed by 3-(methylsulfanyl)propanoyl-CoA dehydrogenase: MZO21_01495, MZO21_10170, MZO21_10175.
4) 3-(Methylthio)acryloyl-CoA <=> Methanethiol + Acetaldehyde. Reaction R10936. No gene is listed for this step.

## Further reactions
  Acetyl-CoA <=> Malonyl-CoA. ATP + Acetyl-CoA + HCO3- <=> ADP + Orthophosphate + Malonyl-CoA (R00742, EC 6.4.1.2). Catalysed by acetyl-CoA carboxylase, biotin carboxylase subunit: accC (MZO21_05855); acetyl-CoA carboxylase carboxyl transferase subunit alpha: MZO21_02620; acetyl-CoA carboxylase carboxyl transferase subunit beta: accD (MZO21_10080); acetyl-CoA carboxylase biotin carboxyl carrier protein: accB (MZO21_05860).
  3-Hydroxypropionyl-CoA <=> Propenoyl-CoA. 3-Hydroxypropionyl-CoA <=> Propenoyl-CoA + H2O (R03045, EC 4.2.1.17). Catalysed by 3-hydroxyacyl-CoA dehydrogenase / enoyl-CoA hydratase / 3-hydroxybutyryl-CoA epimerase: MZO21_09865; 3-hydroxyacyl-CoA dehydrogenase / enoyl-CoA hydratase / 3-hydroxybutyryl-CoA epimerase / enoyl-CoA isomerase: fadB (MZO21_11330).
  Crotonoyl-CoA <=> (S)-3-Hydroxybutanoyl-CoA. (S)-3-Hydroxybutanoyl-CoA <=> Crotonoyl-CoA + H2O (R03026, EC 4.2.1.17). Catalysed by 3-hydroxyacyl-CoA dehydrogenase / enoyl-CoA hydratase / 3-hydroxybutyryl-CoA epimerase: MZO21_09865; 3-hydroxyacyl-CoA dehydrogenase / enoyl-CoA hydratase / 3-hydroxybutyryl-CoA epimerase / enoyl-CoA isomerase: fadB.
  (S)-3-Hydroxybutanoyl-CoA <=> Acetoacetyl-CoA. (S)-3-Hydroxybutanoyl-CoA + NAD+ <=> Acetoacetyl-CoA + NADH + H+ (R01975, EC 1.1.1.35). Catalysed by 3-hydroxyacyl-CoA dehydrogenase / enoyl-CoA hydratase / 3-hydroxybutyryl-CoA epimerase: MZO21_09865; 3-hydroxyacyl-CoA dehydrogenase / enoyl-CoA hydratase / 3-hydroxybutyryl-CoA epimerase / enoyl-CoA isomerase: fadB.
  Acetoacetyl-CoA <=> Acetyl-CoA. 2 Acetyl-CoA <=> CoA + Acetoacetyl-CoA (R00238, EC 2.3.1.16, 2.3.1.9). Catalysed by acetyl-CoA C-acetyltransferase: MZO21_02850, MZO21_05930, MZO21_09860; acetyl-CoA acyltransferase: fadA (MZO21_11335).
  2-Hydroxymuconate semialdehyde <=> 2-Hydroxy-2,4-pentadienoate. 2-Hydroxy-2,4-pentadienoate + Formate <=> 2-Hydroxymuconate semialdehyde + H2O (R02604, EC 3.7.1.9). Catalysed by 2-hydroxymuconate-semialdehyde hydrolase: MZO21_10830.
  2-Hydroxy-5-methyl-cis,cis-muconic semialdehyde <=> 2-Hydroxy-cis-hex-2,4-dienoate. 2-Hydroxy-5-methyl-cis,cis-muconic semialdehyde + H2O <=> Formate + 2-Hydroxy-cis-hex-2,4-dienoate (R05865, EC 3.7.1.9). Catalysed by 2-hydroxymuconate-semialdehyde hydrolase: MZO21_10830.
  4-Hydroxy-2-oxohexanoic acid <=> Pyruvate + Propanal. Propanal + Pyruvate <=> 4-Hydroxy-2-oxohexanoic acid (R05298, EC 4.1.3.43). Catalysed by 4-hydroxy-2-oxovalerate/4-hydroxy-2-oxohexanoate aldolase: dmpG.
  Propanal <=> Propanoyl-CoA. Propanal + NAD+ + CoA <=> Propanoyl-CoA + NADH + H+ (R09097, EC 1.2.1.87). Catalysed by acetaldehyde/propanal dehydrogenase: MZO21_10845.
  Oxaloacetate + Acetyl-CoA <=> Citrate. Citrate + CoA <=> Acetyl-CoA + H2O + Oxaloacetate (R00351, EC 2.3.3.1, 2.3.3.5). Catalysed by citrate synthase: gltA (MZO21_09085); 2-methylcitrate synthase: prpC.
  Isocitrate <=> Oxalosuccinate. Isocitrate + NADP+ <=> Oxalosuccinate + NADPH + H+ (R01899, EC 1.1.1.42). Catalysed by isocitrate dehydrogenase: MZO21_05275.
  Oxalosuccinate <=> 2-Oxoglutarate. Oxalosuccinate <=> 2-Oxoglutarate + CO2 (R00268, EC 1.1.1.42). Catalysed by isocitrate dehydrogenase: MZO21_05275.
  2-Oxoglutarate <=> L-Glutamate. L-Glutamate + NADP+ + H2O <=> 2-Oxoglutarate + Ammonia + NADPH + H+ (R00248, EC 1.4.1.13, 1.4.1.4). Catalysed by glutamate dehydrogenase (NADP+): gdhA (MZO21_08875); glutamate synthase (NADPH) large chain: gltB (MZO21_01160); glutamate synthase (NADPH) small chain: MZO21_01165.
  5-Carboxy-2-pentenoyl-CoA <=> (3S)-3-Hydroxyadipyl-CoA. 5-Carboxy-2-pentenoyl-CoA + H2O <=> (3S)-3-Hydroxyadipyl-CoA (R06942, EC 4.2.1.17). Catalysed by 3-hydroxyacyl-CoA dehydrogenase / enoyl-CoA hydratase / 3-hydroxybutyryl-CoA epimerase: MZO21_09865; 3-hydroxyacyl-CoA dehydrogenase / enoyl-CoA hydratase / 3-hydroxybutyryl-CoA epimerase / enoyl-CoA isomerase: fadB.
  (3S)-3-Hydroxyadipyl-CoA <=> 3-Oxoadipyl-CoA. (3S)-3-Hydroxyadipyl-CoA + NAD+ <=> 3-Oxoadipyl-CoA + NADH + H+ (R06941, EC 1.1.1.35). Catalysed by 3-hydroxyacyl-CoA dehydrogenase / enoyl-CoA hydratase / 3-hydroxybutyryl-CoA epimerase: MZO21_09865; 3-hydroxyacyl-CoA dehydrogenase / enoyl-CoA hydratase / 3-hydroxybutyryl-CoA epimerase / enoyl-CoA isomerase: fadB.
  3-Oxoadipyl-CoA <=> Succinyl-CoA. Succinyl-CoA + Acetyl-CoA <=> CoA + 3-Oxoadipyl-CoA (R00829, EC 2.3.1.16). Catalysed by acetyl-CoA acyltransferase: fadA.
  Acetate <=> Acetyl-CoA. ATP + Acetate + CoA <=> AMP + Diphosphate + Acetyl-CoA (R00235, EC 6.2.1.1). Catalysed by acetyl-CoA synthetase: acs (MZO21_00720).
  10-Formyltetrahydrofolate <=> 5,10-Methenyltetrahydrofolate. 5,10-Methenyltetrahydrofolate + H2O <=> 10-Formyltetrahydrofolate + H+ (R01655, EC 3.5.4.9). Catalysed by methylenetetrahydrofolate dehydrogenase (NADP+) / methenyltetrahydrofolate cyclohydrolase: folD (MZO21_08810).
  5,10-Methenyltetrahydrofolate <=> 5,10-Methylenetetrahydrofolate. 5,10-Methylenetetrahydrofolate + NADP+ <=> 5,10-Methenyltetrahydrofolate + NADPH (R01220, EC 1.5.1.5). Catalysed by methylenetetrahydrofolate dehydrogenase (NADP+) / methenyltetrahydrofolate cyclohydrolase: folD.
  5,10-Methylenetetrahydrofolate <=> 5-Methyltetrahydrofolate. 5-Methyltetrahydrofolate + NAD+ <=> 5,10-Methylenetetrahydrofolate + NADH + H+ (R07168, EC 1.5.1.54). Catalysed by methylenetetrahydrofolate reductase (NADH): MZO21_04090, metF (MZO21_04470).
  (2R)-3-Sulfolactate <=> 3-Sulfopyruvate. (2R)-3-Sulfolactate + NAD+ <=> 3-Sulfopyruvate + NADH + H+ (R07136, EC 1.1.1.37). Catalysed by malate dehydrogenase: MZO21_02160.
  5-Carboxymethyl-2-hydroxymuconate <=> 5-Carboxy-2-oxohept-3-enedioate (R04379, EC 5.3.3.10). Catalysed by 5-carboxymethyl-2-hydroxymuconate isomerase: MZO21_03005.
  (S)-Malate <=> Pyruvate + CO2. (S)-Malate + NADP+ <=> Pyruvate + CO2 + NADPH + H+ (R00216, EC 1.1.1.40). Catalysed by malate dehydrogenase (oxaloacetate-decarboxylating)(NADP+): MZO21_04450.
  Benzene <=> Phenol. Benzene + Oxygen + NADH + H+ <=> Phenol + NAD+ + H2O (R10042, EC 1.14.13.244). Catalysed by phenol/toluene 2-monooxygenase (NADH) P0/A0: MZO21_14060.
  Phenol <=> Catechol. Phenol + Oxygen + NADH + H+ <=> Catechol + NAD+ + H2O (R10043, EC 1.14.13.244). Catalysed by phenol/toluene 2-monooxygenase (NADH) P0/A0: MZO21_14060.
  Acetaldehyde <=> Acetate. Acetaldehyde + NADP+ + H2O <=> Acetate + NADPH + H+ (R00711, EC 1.2.1.-). Catalysed by aldehyde dehydrogenase: MZO21_06220.
